filtered-Reactions.tbl (DriesClose/Validation-PaRMMoSaHN): reductive TCA cycle II
Organism: an organism or community that the file does not name
10 reactions and 8 genes.

reaction | equation | compartment | EC | gene rule | PMID
(S)-malate hydro-lyase (fumarate-forming) | L-Malate <-> H2O + Fumarate | cytosol | 4.2.1.2 | HFBJIN_12180 or HFBJIN_16740 or HFBJIN_16900 | -
citrate hydroxymutase | Citrate <-> Isocitrate | cytosol | 4.2.1.3, 4.2.1.4 | HFBJIN_00395 or HFBJIN_01265 | -
isocitrate hydro-lyase (cis-aconitate-forming) | Isocitrate <-> H2O + cis-Aconitate | cytosol | 4.2.1.3, 4.2.1.4 | HFBJIN_00395 or HFBJIN_01265 | -
citrate hydro-lyase (cis-aconitate-forming) | Citrate <-> H2O + cis-Aconitate | cytosol | 4.2.1.3, 4.2.1.4 | HFBJIN_00395 or HFBJIN_01265 | -
isocitrate hydro-lyase (cis-aconitate-forming) | D-threo-Isocitric acid <-> H2O + cis-Aconitate | cytosol | 4.2.1.3, 4.2.1.4 | HFBJIN_00395 or HFBJIN_01265 | -
isocitrate hydro-lyase (cis-aconitate-forming) | D-erythro-Isocitric acid <-> H2O + cis-Aconitate | cytosol | 4.2.1.3, 4.2.1.4 | HFBJIN_00395 or HFBJIN_01265 | -
citrate hydroxymutase | Citrate <-> D-threo-Isocitric acid | cytosol | 4.2.1.3, 4.2.1.4 | HFBJIN_00395 or HFBJIN_01265 | -
citrate hydroxymutase | Citrate <-> D-erythro-Isocitric acid | cytosol | 4.2.1.3, 4.2.1.4 | HFBJIN_00395 or HFBJIN_01265 | -
2-oxoglutarate synthase | H+ + CO2 + Succinyl-CoA + 2 Reducedferredoxin <-> 2-Oxoglutarate + CoA + 2 Oxidizedferredoxin | cytosol | 1.2.7.3, 1.2.7.9 | - | -
rxn11735 | ATP + 2-Oxoglutarate + H2CO3 -> Phosphate + H+ + ADP + Oxalosuccinate | cytosol | 6.4.1.7 | HFBJIN_05845 or HFBJIN_14235 or HFBJIN_25400 | -

Genes: HFBJIN_12180, HFBJIN_16740, HFBJIN_16900, HFBJIN_00395, HFBJIN_01265, HFBJIN_05845, HFBJIN_14235, HFBJIN_25400